Folate metabolism in Acinetobacter baumannii Ab33333
Subsystem of AGORA2 Acinetobacter baumannii Ab33333, a genome-scale metabolic model of Acinetobacter baumannii Ab33333, version 2.01. It holds 24 reactions and 21 genes.

1. 4-amino-4-deoxychorismate synthase (ADCS), EC 2.6.1.85
   chorismate + L-glutamine → 4-amino-4-deoxychorismate + L-glutamate  (cytosol)
   Genes: 1168590.3.1137_21.peg or 1168590.3.2980_22.peg
   MetaNetX MNXR30623

2. 4-aminobenzoate synthase (ADCL), EC 4.1.3.38
   4-amino-4-deoxychorismate → 4-Aminobenzoate + proton + Pyruvate  (cytosol)
   Genes: 1168590.3.919.peg
   MetaNetX MNXR467

3. dihydropteroate synthase (DHPS), EC 2.5.1.15
   2-Amino-4-hydroxy-6-hydroxymethyl-7,8-dihydropteridine + 4-Aminobenzoate → Dihydropteroate + Water  (cytosol)
   Genes: W9K_RS07995
   MetaNetX MNXR1587

4. dihydrofolate synthase (DHFS), EC 6.3.2.12
   ATP + Dihydropteroate + L-glutamate → ADP + 7,8-Dihydrofolate + proton + hydrogenphosphate  (cytosol)
   Genes: 1168590.3.612_11_19.peg
   MetaNetX MNXR32670

5. dihydrofolate reductase (DHFOR2), EC 1.5.1.3
   7,8-Dihydrofolate + Nicotinamide adenine dinucleotide phosphate ⇌ Folate + Nicotinamide adenine dinucleotide phosphate - reduced  (cytosol)
   Genes: W9K_RS19605
   MetaNetX MNXR2269

6. Dihydrofolate Reductase (DHFR), EC 1.5.1.3
   7,8-Dihydrofolate + proton + Nicotinamide adenine dinucleotide phosphate - reduced ⇌ Nicotinamide adenine dinucleotide phosphate + 5,6,7,8-Tetrahydrofolate  (cytosol)
   Genes: 1168590.3.1663_12.peg or 1168590.3.3131_12.peg
   Rhea 15012; KEGG R00939; MetaNetX MNXR97401

7. TetrahydrofolateL-glutamate gamma-ligase (ADP-forming) (FPGS_tm), EC 6.3.2.17
   ATP + L-glutamate + 5,6,7,8-Tetrahydrofolate → ADP + proton + hydrogenphosphate + Tetrahydrofolyl-[Glu](2)  (cytosol)
   Genes: 1168590.3.612_11_19.peg
   MetaNetX MNXR82872

8. dihydropteroate synthase (FOLD3), EC 2.5.1.15
   2-Amino-4-hydroxy-6-hydroxymethyl-7,8-dihydropteridine diphosphate + 4-Aminobenzoate → Dihydropteroate + Diphosphate  (cytosol)
   Genes: 1168590.3.796.peg
   MetaNetX MNXR69004

9. Folylpolyglutamate Synthetase (10Fthf) (FPGS7), EC 6.3.2.17
   10-Formyltetrahydrofolate + ATP + 4 L-glutamate → 10-formyltetrahydrofolate-[Glu](5) + ADP + 3 Water + proton + hydrogenphosphate  (cytosol)
   Genes: W9K_RS07060 and W9K_RS07060
   MetaNetX MNXR81305

10. alkaline phosphatase (Dihydroneopterin) (AKP1), EC 3.1.3.1
   7,8-dihydroneopterin 3-triphosphate(4-) + 3 Water → Dihydroneopterin + 2 proton + 3 hydrogenphosphate  (cytosol)
   Genes: W9K_RS19570
   MetaNetX MNXR603

11. dihydroneopterin aldolase (DHNPA), EC 4.1.2.25
   Dihydroneopterin → 2-Amino-4-hydroxy-6-hydroxymethyl-7,8-dihydropteridine + glycolaldehyde  (cytosol)
   Genes: 1168590.3.1368_7.peg
   MetaNetX MNXR1567

12. 2-amino-4-hydroxy-6-hydroxymethyldihydropteridine diphosphokinase (HPPK), EC 2.7.6.3
   2-Amino-4-hydroxy-6-hydroxymethyl-7,8-dihydropteridine + ATP → 2-Amino-4-hydroxy-6-hydroxymethyl-7,8-dihydropteridine diphosphate + AMP + proton  (cytosol)
   Genes: 1168590.3.1369.peg or 1168590.3.3028.peg
   MetaNetX MNXR55638

13. Meso-diaminopimelate D-dehydrogenase (DAPMDH), EC 1.4.1.16
   meso-2,6-Diaminoheptanedioate + Water + Nicotinamide adenine dinucleotide phosphate ⇌ proton + L-2-Amino-6-oxopimelate + Nicotinamide adenine dinucleotide phosphate - reduced + Ammonium  (cytosol)
   Genes: 1168590.3.848.peg
   MetaNetX MNXR93769

14. Dihydroneopterin triphosphate pyrophosphatase (DNTPPA), EC 3.6.1.-
   7,8-dihydroneopterin 3-triphosphate(4-) + Water → Dihydroneopterin monophosphate + proton + Diphosphate  (cytosol)
   MetaNetX MNXR1717

15. Dihydroneopterin monophosphate dephosphorylase (DNMPPA), EC 3.6.1.-
   Dihydroneopterin monophosphate + Water → Dihydroneopterin + hydrogenphosphate  (cytosol)
   MetaNetX MNXR1716

16. 5-Formethyltetrahydrofolate Cyclo-Ligase (FTHFCL), EC 6.3.3.2
   5-formyltetrahydrofolate(2-) + ATP → ADP + 5,10-Methenyltetrahydrofolate + hydrogenphosphate  (cytosol)
   Genes: W9K_RS16980
   Rhea 10491; KEGG R02301; MetaNetX MNXR99668

17. Methenyltetrahydrofolate Cyclohydrolase (MTHFC), EC 3.5.4.9
   Water + 5,10-Methenyltetrahydrofolate ⇌ 10-Formyltetrahydrofolate + proton  (cytosol)
   Genes: W9K_RS08030 and W9K_RS08030
   Rhea 23703; KEGG R01655; MetaNetX MNXR101748

18. formyltetrahydrofolate deformylase (FTHFD), EC 3.5.1.10
   10-Formyltetrahydrofolate + Water → Formate + proton + 5,6,7,8-Tetrahydrofolate  (cytosol)
   Genes: W9K_RS19635
   MetaNetX MNXR2317

19. Methylenetetrahydrofolate Dehydrogenase (NADP) (MTHFD), EC 1.5.1.5
   5,10-Methylenetetrahydrofolate + Nicotinamide adenine dinucleotide phosphate ⇌ 5,10-Methenyltetrahydrofolate + Nicotinamide adenine dinucleotide phosphate - reduced  (cytosol)
   Genes: W9K_RS08030 and W9K_RS08030
   Rhea 22815; KEGG R01220; MetaNetX MNXR101749

20. methylenetetrahydrofolate reductase NADPH2 (METFR), EC 1.5.1.20
   5-Methyltetrahydrofolate + Nicotinamide adenine dinucleotide phosphate ⇌ 2 proton + 5,10-Methylenetetrahydrofolate + Nicotinamide adenine dinucleotide phosphate - reduced  (cytosol)
   Genes: W9K_RS09780 or W9K_RS12690
   MetaNetX MNXR3645

21. GTP 7, 8-8, 9-Dihydrolase (r0120), EC 3.5.4.16
   GTP + Water → Formamidopyrimidine nucleoside triphosphate  (cytosol)
   Genes: W9K_RS09640
   MetaNetX MNXR2834

22. Formamidopyrimidine Nucleoside Triphosphate 7, 8-8, 9-Dihydrolase (r0775), EC 3.5.4.16
   Formamidopyrimidine nucleoside triphosphate + Water → 2,5-Diaminopyrimidine nucleoside triphosphate + Formate + proton  (cytosol)
   Genes: W9K_RS09640
   MetaNetX MNXR85297

23. GTP 7, 8-8, 9-Dihydrolase (r0777), EC 3.5.4.16
   2,5-Diaminopyrimidine nucleoside triphosphate → 2,5-Diamino-6-(5-triphosphoryl-3,4-trihydroxy-2-oxopentyl)- amino-4-oxopyrimidine  (cytosol)
   Genes: W9K_RS09640
   MetaNetX MNXR74388

24. 2-Amino-4-Hydroxy-6- (Erythro-1, 2, 3-Trihydroxypropyl) Dihydropteridine Triphosphate 7, 8-8, 9-Dihydrolase (r0708), EC 3.5.4.16
   7,8-dihydroneopterin 3-triphosphate(4-) + Water → 2,5-Diamino-6-(5-triphosphoryl-3,4-trihydroxy-2-oxopentyl)- amino-4-oxopyrimidine  (cytosol)
   Genes: W9K_RS09640
   MetaNetX MNXR74304